One subsystem of Path2Models BMID000000142242, a genome-scale metabolic model of Streptococcus pneumoniae serotype 1 (strain INV104): 9 reactions and 5 genes.
The model assigns no subsystems; reactions are grouped by the KEGG pathway of their KEGG reaction, so a group may be only a fragment of its pathway. Arrows are two-way because the pipeline did not curate directions.

- H(+) + ATP + flavin mononucleotide ⇌ diphosphate(3-) + FAD in the intracellular. ATP:FMN adenylyltransferase (EC 2.7.7.2), encoded by INV104_09600.
- 3 H2O + GTP ⇌ 2 H(+) + diphosphate(3-) + formate + 2,5-diamino-4-hydroxy-6-(5-phosphonatoribosylamino)pyrimidine(3-) in the intracellular. GTP 7,8-8,9-dihydrolase (diphosphate-forming) (EC 3.5.4.25), encoded by INV104_01440.
- H(+) + H2O + 2,5-diamino-4-hydroxy-6-(5-phosphonatoribosylamino)pyrimidine(3-) ⇌ NH4(+) + 5-amino-6-(5-phospho-D-ribosylamino)uracil in the intracellular. 2,5-Diamino-6-hydroxy-4-(5-phosphoribosylamino)-pyrimidine 2-aminohydrolase (EC 3.5.4.26), encoded by INV104_01460.
- H(+) + 5-amino-6-(5-phospho-D-ribosylamino)uracil + NADPH ⇌ 5-amino-6-(5-phospho-D-ribitylamino)uracil + NADP(+) in the intracellular. 5-amino-6-(5-phosphoribitylamino)uracil:NADP+ 1'-oxidoreductase (EC 1.1.1.193), encoded by INV104_01460.
- H(+) + 1-deoxy-L-glycero-tetrulose 4-phosphate + formate ⇌ D-ribulose 5-phosphate(2-) in the intracellular. D-ribulose 5-phosphate formate-lyase (L-3,4-dihydroxybutan-2-one 4-phosphate-forming) (EC 4.1.99.12), encoded by INV104_01440.
- H(+) + flavin mononucleotide + ADP ⇌ riboflavin + ATP in the intracellular. ATP:riboflavin 5'-phosphotransferase (EC 2.7.1.26), encoded by INV104_09600.
- H(+) + riboflavin + 5-amino-6-(D-ribitylamino)uracil ⇌ H(+) + 2 6,7-dimethyl-8-(1-D-ribityl)lumazine in the intracellular. 6,7-Dimethyl-8-(1-D-ribityl)lumazine:6,7-dimethyl-8-(1-D-ribityl)lumazine 2,3-butanediyltransferase (EC 2.5.1.9), encoded by INV104_01450.
- H(+) + 6,7-dimethyl-8-(1-D-ribityl)lumazine + 2 H2O + phosphate ⇌ H(+) + 1-deoxy-L-glycero-tetrulose 4-phosphate + 5-amino-6-(D-ribitylamino)uracil in the intracellular. 5-amino-6-(D-ribitylamino)uracil butanedionetransferase (EC 2.5.1.78, 2.5.1.9), encoded by INV104_01430.
- H(+) + CDP + flavin mononucleotide ⇌ riboflavin + CTP(3-) in the intracellular. CTP:riboflavin 5'-phosphotransferase (EC 2.7.1.161), encoded by INV104_09600.

Genes: INV104_01440, INV104_09600, INV104_01460, INV104_01430, INV104_01450

Subsystem: Riboflavin metabolism